One subsystem of Path2Models BMID000000140673, a genome-scale metabolic model of Clostridium botulinum (strain Eklund 17B / Type B): 6 reactions and 13 genes.
The model assigns no subsystems; reactions are grouped by the KEGG pathway of their KEGG reaction, so a group may be only a fragment of its pathway. Arrows are two-way because the pipeline did not curate directions.

reaction | equation | compartment | EC | gene rule | PMID
R07671 | ascorbate + Protein N(pi)-phospho-L-histidine ⇌ Protein histidine + L-ascorbate-6-phosphate | intracellular | 2.7.1.69 | CLL_A3264 or CLL_A3265 or CLL_A3266 or CLL_A3530 or CLL_A3531 or CLL_A3532 | -
R07677 | H2O + L-ascorbate-6-phosphate ⇌ H(+) + 3-dehydro-L-gulonate 6-phosphate | intracellular | 3.1.1.- | CLL_A3267 or MetaCyc_GJ4H_3255_MONOMER | -
3-dehydro-L-gulonate-6-phosphate carboxy-lyase | H(+) + 3-dehydro-L-gulonate 6-phosphate ⇌ L-xylulose 5-phosphate(2-) + CO(2) | intracellular | 4.1.1.85 | - | -
L-ribulose-5-phosphate 3-epimerase | L-xylulose 5-phosphate(2-) ⇌ L-ribulose 5-phosphate(2-) | intracellular | 5.-.-.-, 5.1.3.1, 5.1.3.22 | CLL_A3261 or MetaCyc_GJ4H_3249_MONOMER | -
L-ribulose-5-phosphate 4-epimerase | D-xylulose 5-phosphate(2-) ⇌ L-ribulose 5-phosphate(2-) | intracellular | 5.1.3.4 | CLL_A3262 or MetaCyc_GJ4H_3250_MONOMER | -
UDP-glucose:NAD+ 6-oxidoreductase | H2O + UDP-D-glucose(2-) + 2 NAD(+) ⇌ 3 H(+) + 2 NADH(2-) + UDP-alpha-D-glucuronate(3-) | intracellular | 1.1.1.22 | MetaCyc_GJ4H_3358_MONOMER | -

Genes: CLL_A3264, CLL_A3265, CLL_A3266, CLL_A3530, CLL_A3531, CLL_A3532, CLL_A3267, MetaCyc_GJ4H_3255_MONOMER, CLL_A3262, MetaCyc_GJ4H_3250_MONOMER, CLL_A3261, MetaCyc_GJ4H_3249_MONOMER, MetaCyc_GJ4H_3358_MONOMER

Subsystem: Ascorbate and aldarate metabolism